Lactobacillus plantarum strain CIF17A4 (Tjmoutinho/Lactobacillus): Peptidoglycan biosynthesis
Organism: Lactiplantibacillus plantarum
7 reactions and 5 genes.
The model file names no subsystems; reactions are grouped by the subsystem or pathway that their identifiers have in BiGG, VMH, KEGG or MetaCyc, so a group may be only a fragment of its pathway.

1. UDP-N-acetylmuramoyl-L-alanyl-D-glutamate:L-lysine gamma-ligase (ADP-forming) (rxn02009_c), EC 6.3.2.7
   ATP + L-Lysine + UDP-N-acetylmuramoyl-L-alanyl-D-glutamate <-> ADP + Phosphate + H+ + UDP-N-acetylmuramoyl-L-alanyl-D-glutamyl-L-lysine  (cytosol)
   Genes: 1590_._342_._peg_._198

2. Undecaprenyl-diphosphate phosphohydrolase (rxn03901_c), EC 3.6.1.27
   H2O + Bactoprenyl diphosphate -> Phosphate + 2 H+ + Undecaprenylphosphate  (cytosol)
   Genes: 1590_._342_._peg_._521

3. UDPMurAc(oyl-L-Ala-D-gamma-Glu-L-Lys-D-Ala-D-Ala):undecaprenyl-phosphate phospho-N-acetylmuramoyl-pentapeptide-transferase (rxn03903_c), EC 2.7.8.13
   Undecaprenylphosphate + UDPMurAc(oyl-L-Ala-D-gamma-Glu-L-Lys-D-Ala-D-Ala) <-> UMP + MurAc(oyl-L-Ala-D-gamma-Glu-L-Lys-D-Ala-D-Ala)-diphospho- undecaprenol  (cytosol)
   Genes: 1590_._342_._peg_._1762

4. UDP-N-acetylmuramoyl-L-alanyl-gamma-D-glutamyl-meso-2,6-diaminopimeloyl-D-alanyl-D-alanine:undecaprenyl-phosphate phospho-N-acetylmuramoyl-pentapeptide-transferase (rxn03904_c), EC 2.7.8.13
   Undecaprenylphosphate + UDP-N-acetylmuramoyl-L-alanyl-D-glutamyl-6-carboxy-L-lysyl-D-alanyl- D-alanine <-> UMP + Undecaprenyl-diphospho-N-acetylmuramoyl-L-alanyl-D-glutamyl-meso-2-6-diaminopimeloyl-D-alanyl-D-alanine  (cytosol)
   Genes: 1590_._342_._peg_._1762

5. UDP-N-acetyl-D-glucosamine:undecaprenyl-diphospho-N-acetylmuramoyl-L-alanyl-gamma-D-glutamyl-meso-2,6-diaminopimeloyl-D-alanyl-D-alanine 4-beta-N-acetylglucosaminlytransferase (rxn03408_c), EC 2.4.1.227
   UDP-N-acetylglucosamine + Undecaprenyl-diphospho-N-acetylmuramoyl-L-alanyl-D-glutamyl-meso-2-6-diaminopimeloyl-D-alanyl-D-alanine <-> UDP + Undecaprenyl-diphospho-N-acetylmuramoyl--N-acetylglucosamine-L-ala-D-glu-meso-2-6-diaminopimeloyl-D-ala-D-ala  (cytosol)
   Genes: 1590_._342_._peg_._1759

6. UDP-N-acetyl-D-glucosamine:N-acetyl-alpha-D-muramyl(oyl-L-Ala-gamma-D-Glu-L-Lys-D-Ala-D-Ala)-diphosphoundecaprenol 4-beta-N-acetylglucosaminlytransferase (rxn03933_c), EC 2.4.1.227
   UDP-N-acetylglucosamine + MurAc(oyl-L-Ala-D-gamma-Glu-L-Lys-D-Ala-D-Ala)-diphospho- undecaprenol <-> UDP + Undecaprenyl-diphospho-N-acetylmuramoyl-(N-acetylglucosamine)-L-alanyl-gamma-D-glutamyl-L-lysyl-D-alanyl-D-alanine  (cytosol)
   Genes: 1590_._342_._peg_._1759

7. Undecaprenyl-diphospho-N-acetylmuramoyl-(N-acetylglucosamine)-L-alanyl-gamma-D-glutamyl-L-lysyl-D-alanyl-D-alanine:ammonia ligase (ADP-forming) (rxn03407_c), EC 6.3.5.-
   ATP + NH3 + Undecaprenyl-diphospho-N-acetylmuramoyl-(N-acetylglucosamine)-L-alanyl-gamma-D-glutamyl-L-lysyl-D-alanyl-D-alanine -> ADP + Phosphate + H+ + Undecaprenyl-diphospho-N-acetylmuramoyl-(N-acetylglucosamine)-L-alanyl-D-isoglutaminyl-L-lysyl-D-alanyl-D-alanine  (cytosol)
   Genes: 1590_._342_._peg_._208